# De Novo Triacylglycerol Biosynthesis TG(16:0/24:0/22:1(13Z)) (SMP0017750, PW018625)

Organism: Homo sapiens
Category: Metabolite Pathway / Metabolic

## Description
A triglyceride (TG, triacylglycerol, TAG, or triacylglyceride) is an ester derived from glycerol and three fatty acids. Triglycerides are the main constituents of body fat in humans and other animals, as well as vegetable fat. They are also present in the blood to enable the bidirectional transference of adipose fat and blood glucose from the liver, and are a major component of human skin oils. (Wikipedia) De novo biosynthesis of triglycerides is also known as the phosphatidic acid pathway, and it is mainly associated with the liver and adipose tissue. All membrane-localized enzymes are coloured dark green in the image. First, dihydroxyacetone phosphate (or glycerone phosphate) from glycolysis is used by the cytosolic enzyme glycerol-3-phosphate dehydrogenase [NAD(+)] to synthesize sn-glycerol 3-phosphate. Second, the mitochondrial outer membrane enzyme glycerol-3-phosphate acyltransferase esterifies an acyl-group to the sn-1 position of sn-glycerol 3-phosphate to form 1-acyl-sn-glycerol 3-phosphate (lysophosphatidic acid or LPA). The next three steps are localized to the endoplasmic reticulum membrane. The enzyme 1-acyl-sn-glycerol-3-phosphate acyltransferase converts LPA into phosphatidic acid (1,2-diacyl-sn-glycerol 3-phosphate) by esterifying an acyl-group to the sn-2 position of the glycerol backbone. Next, magnesium-dependent phosphatidate phosphatase catalyzes the conversion of phosphatidic acid into diacylglycerol. Last, the enzyme diacylglycerol O-acyltransferase synthesizes triacylglycerol from diacylglycerol and a fatty acyl-CoA.

## Reactions and transport
1. NADH + Dihydroxyacetone phosphate + Hydrogen Ion => NAD + Glycerol 3-phosphate; catalyst: Glycerol-3-phosphate dehydrogenase [NAD(+)], cytoplasmic (GPD1)
2. Palmityl-CoA + Glycerol 3-phosphate => Coenzyme A + LPA(16:0/0:0); catalyst: Glycerol-3-phosphate acyltransferase 1, mitochondrial (GPAM)
3. Tetracosanoyl-CoA + LPA(16:0/0:0) => Coenzyme A + PA(16:0/24:0); catalyst: 1-acyl-sn-glycerol-3-phosphate acyltransferase alpha (AGPAT1)
4. Water + PA(16:0/24:0) => DG(16:0/24:0/0:0) + Phosphate; catalyst: Phosphatidate phosphatase LPIN1 (LPIN1)
5. DG(16:0/24:0/0:0) + Erucoyl-CoA => Coenzyme A + TG(16:0/24:0/22:1(13Z)); catalyst: Diacylglycerol O-acyltransferase 1 (DGAT1)

## Linked pathways
Glycolysis via Dihydroxyacetone phosphate

## Proteins
Glycerol-3-phosphate acyltransferase 1, mitochondrial (GPAM, Q9HCL2); Glycerol-3-phosphate dehydrogenase [NAD(+)], cytoplasmic (GPD1, P21695); 1-acyl-sn-glycerol-3-phosphate acyltransferase alpha (AGPAT1, Q99943); Diacylglycerol O-acyltransferase 1 (DGAT1, O75907); Phosphatidate phosphatase LPIN1 (LPIN1, Q14693)

## Metabolites
Coenzyme A; DG(16:0/24:0/0:0); Dihydroxyacetone phosphate; Erucoyl-CoA; Glycerol 3-phosphate; Hydrogen Ion; LPA(16:0/0:0); NAD; NADH; PA(16:0/24:0); Palmityl-CoA; Phosphate; TG(16:0/24:0/22:1(13Z)); Tetracosanoyl-CoA; Water

## References
PMID 18238778, PMID 21873652, PMID 16214399, PMID 8944226, PMID 24549054, PMID 7772607, PMID 14702039, PMID 17974005